Pathway: Aminobenzoate degradation - Agrobacterium tumefaciens S33
KEGG pathway ata00627
Organism: Agrobacterium tumefaciens S33 (Prokaryotes > Bacteria > Alphaproteobacteria > Agrobacterium)
The steps and any description are KEGG's general ones. This genome's genes are matched to them by orthology.
Class: Metabolism > Xenobiotics biodegradation and metabolism

Reactions:
Phenol => 4-Hydroxybenzoate. 4-Hydroxybenzoate <=> Phenol + CO2 (R01238, EC 4.1.1.61). Catalysed by flavin prenyltransferase: AWN88_04610.
Crotonoyl-CoA => (S)-3-Hydroxybutanoyl-CoA. (S)-3-Hydroxybutanoyl-CoA <=> Crotonoyl-CoA + H2O (R03026, EC 4.2.1.17). Catalysed by enoyl-CoA hydratase: AWN88_21160.
Benzamide => Benzoate. Benzamide + H2O <=> Benzoate + Ammonia (R05590, EC 3.5.1.4). Catalysed by amidase: AWN88_06040.
